Organism: Mus musculus
Category: Metabolic
Propagated by homology from PW023853

Description
A triglyceride (TG, triacylglycerol, TAG, or triacylglyceride) is an ester derived from glycerol and three fatty acids. Triglycerides are the main constituents of body fat in humans and other animals, as well as vegetable fat. They are also present in the blood to enable the bidirectional transference of adipose fat and blood glucose from the liver, and are a major component of human skin oils. (Wikipedia) De novo biosynthesis of triglycerides is also known as the phosphatidic acid pathway, and it is mainly associated with the liver and adipose tissue. All membrane-localized enzymes are coloured dark green in the image. First, dihydroxyacetone phosphate (or glycerone phosphate) from glycolysis is used by the cytosolic enzyme glycerol-3-phosphate dehydrogenase [NAD(+)] to synthesize sn-glycerol 3-phosphate. Second, the mitochondrial outer membrane enzyme glycerol-3-phosphate acyltransferase esterifies an acyl-group to the sn-1 position of sn-glycerol 3-phosphate to form 1-acyl-sn-glycerol 3-phosphate (lysophosphatidic acid or LPA). The next three steps are localized to the endoplasmic reticulum membrane. The enzyme 1-acyl-sn-glycerol-3-phosphate acyltransferase converts LPA into phosphatidic acid (1,2-diacyl-sn-glycerol 3-phosphate) by esterifying an acyl-group to the sn-2 position of the glycerol backbone. Next, magnesium-dependent phosphatidate phosphatase catalyzes the conversion of phosphatidic acid into diacylglycerol. Last, the enzyme diacylglycerol O-acyltransferase synthesizes triacylglycerol from diacylglycerol and a fatty acyl-CoA.

Reactions among these elements
1. Dihydroxyacetone phosphate + NADH => Glycerol 3-phosphate + NAD; enzyme: Glycerol-3-phosphate dehydrogenase [NAD(+)], cytoplasmic (Gpd1)
2. Gondoyl-CoA + Glycerol 3-phosphate => Coenzyme A + LysoPA(20:1(11Z)/0:0); enzyme: Glycerol-3-phosphate acyltransferase (Gpam)
3. LysoPA(20:1(11Z)/0:0) + Docosahexaenoyl-CoA => Coenzyme A + PA(20:1(11Z)/22:6(4Z,7Z,10Z,13Z,16Z,19Z)); enzyme: 1-Acyl-sn-glycerol-3-phosphate acyltransferase (Agpat2)
4. PA(20:1(11Z)/22:6(4Z,7Z,10Z,13Z,16Z,19Z)) + Water => DG(20:1(11Z)/22:6(4Z,7Z,10Z,13Z,16Z,19Z)/0:0) + Phosphate; enzyme: Phosphatidate phosphatase (Lpin1)
5. DG(20:1(11Z)/22:6(4Z,7Z,10Z,13Z,16Z,19Z)/0:0) + Gondoyl-CoA => TG(20:1(11Z)/22:6(4Z,7Z,10Z,13Z,16Z,19Z)/20:1(11Z)) + Coenzyme A; enzyme: Diacylglycerol O-acyltransferase

Proteins
Glycerol-3-phosphate dehydrogenase [NAD(+)], cytoplasmic (Gpd1, P13707); Glycerol-3-phosphate dehydrogenase [NAD(+)], cytoplasmic (Gpd1, Q5DTS5); Glycerol-3-phosphate acyltransferase; 1-acyl-sn-glycerol-3-phosphate acyltransferase

Genes in the diagram
Gpam, Agpat1, Lpin1, Dgat1

Metabolites
Coenzyme A; DG(20:1(11Z)/22:6(4Z,7Z,10Z,13Z,16Z,19Z)/0:0); Dihydroxyacetone phosphate; Docosahexaenoyl-CoA; Glycerol 3-phosphate; Gondoyl-CoA; Hydrogen Ion; LysoPA(20:1(11Z)/0:0); NAD; NADH; PA(20:1(11Z)/22:6(4Z,7Z,10Z,13Z,16Z,19Z)); Phosphate; TG(20:1(11Z)/22:6(4Z,7Z,10Z,13Z,16Z,19Z)/20:1(11Z)); Water

Pathway: De Novo Triacylglycerol Biosynthesis TG(20:1(11Z)/22:6(4Z,7Z,10Z,13Z,16Z,19Z)/20:1(11Z)) (PW138085)